One subsystem of AGORA2 Enterococcus faecium E6012, a genome-scale metabolic model of Enterococcus faecium E6012, version 2.01: 5 reactions and 6 genes.

1. hydroxymethylpyrimidine kinase (ATP), EC 2.7.1.49
   4-Amino-5-hydroxymethyl-2-methylpyrimidine + ATP => 4-Amino-2-methyl-5-phosphomethylpyrimidine + ADP + H+  (cytosol)
   Genes: OMA_RS14360

2. phosphomethylpyrimidine kinase, EC 2.7.4.7
   4-Amino-2-methyl-5-phosphomethylpyrimidine + ATP => 2-Methyl-4-amino-5-hydroxymethylpyrimidine diphosphate + ADP  (cytosol)
   Genes: 1138935.3.1397_18.peg

3. tRNA uracil 4-sulfurtransferase
   Adenylyl-[ThiS protein] + S-sulfanylcysteine-[IscS protein] + NADPH <=> AMP + HS-[IscS protein] + NADP+ + Thiocarboxy-[ThiS protein]  (cytosol)
   Genes: 1138935.3.2687_15.peg

4. thiazole phosphate synthesis
   ATP + L-cysteine + 1-deoxy-D-xylulose 5-phosphate + L-tyrosine => 4-Hydroxy-benzyl alcohol + 4-Methyl-5-(2-phosphoethyl)-thiazole + L-alanine + AMP + CO2 + H2O + H+ + Diphosphate  (cytosol)
   Genes: unknown genes and (OMA_RS21475 or OMA_RS07160) and unknown genes

5. Thiamin Pyrophosphokinase (Ec 2.7.6.2)
   ATP + Thiamin => AMP + H+ + Thiamine diphosphate  (cytosol)
   Genes: OMA_RS18960

Subsystem: Thiamine metabolism